One subsystem of Accumulibacter_sp__SK-11_SEED_model (sandialabs/RetSynth), a genome-scale metabolic model of an organism or community that the file does not name: 5 reactions and 3 genes.
The model file names no subsystems; reactions are grouped by the subsystem or pathway that their identifiers have in BiGG, VMH, KEGG or MetaCyc, so a group may be only a fragment of its pathway.

- Maltose + Amylotriose <=> D-Glucose + Maltotetraose in the cytosol_0. Amylomaltase (maltotriose) (EC 2.4.1.25), encoded by kb|g.215461.CDS.3001.
- Maltose + Maltotetraose <=> D-Glucose + Maltopentaose in the cytosol_0. Amylomaltase (maltotetraose) (EC 2.4.1.25), encoded by kb|g.215461.CDS.3001.
- Maltose + Maltopentaose <=> D-Glucose + Maltohexaose in the cytosol_0. Amylomaltase (maltopentaose) (EC 2.4.1.25), encoded by kb|g.215461.CDS.3001.
- Glucose-1-phosphate + CTP <=> PPi + CDP-glucose in the cytosol_0. CTP:D-glucose-1-phosphate cytidylyltransferase (EC 2.7.7.33), encoded by kb|g.215461.CDS.976.
- ATP + Glucose-1-phosphate <=> ADPglucose + PPi in the cytosol_0. ATP:alpha-D-glucose-1-phosphate adenyltransferase (EC 2.7.7.27), encoded by kb|g.215461.CDS.2421 and unknown gene.

Genes: kb|g.215461.CDS.3001, kb|g.215461.CDS.976, kb|g.215461.CDS.2421

Subsystem: Starch and sucrose metabolism